One subsystem of AGORA2 Enterococcus faecalis SF26630, a genome-scale metabolic model of Enterococcus faecalis SF26630, version 2.01: 3 reactions and 3 genes.

1. Superoxide Dismutase, EC 1.15.1.1
   2 H+ + 2 superoxide → Hydrogen peroxide + O2  (cytosol)
   Genes: UCE_RS06940
   KEGG R00275; MetaNetX MNXR104498

2. hydrogen peroxide reductase (thioredoxin), EC 1.11.1.7
   Hydrogen peroxide + Reduced thioredoxin → 2 H2O + Oxidized thioredoxin  (cytosol)
   Genes: UCE_RS11160
   MetaNetX MNXR84323

3. Hydrogen-Peroxide:Hydrogen-Peroxide Oxidoreductase Ec:1.11.1.6
   2 Hydrogen peroxide → 2 H2O + O2  (cytosol)
   Genes: UCE_RS11730
   MetaNetX MNXR1045

Genes: UCE_RS06940, UCE_RS11160, UCE_RS11730

Subsystem: ROS detoxification